One subsystem of Anabaena_sp__PCC_7108_net_KBase_model (jackmeersman/ComputationalBiologyResearch), a genome-scale metabolic model of Anabaena sp. PCC 7108: 3 reactions and 1 gene.
The model file names no subsystems; reactions are grouped by the subsystem or pathway that their identifiers have in BiGG, VMH, KEGG or MetaCyc, so a group may be only a fragment of its pathway.

- NAD + 3-Hydroxy-OPC8-CoA ⇌ NADH + H+ + 3-Oxo-OPC8-CoA in the cytosol_0. rxn07680 (EC 1.1.1.211, 1.1.1.35), encoded by kb|g.32082.CDS.1752.
- NAD + 3-Hydroxy-OPC4-CoA ⇌ NADH + H+ + 3-Oxo-OPC4-CoA in the cytosol_0. rxn07688 (EC 1.1.1.211, 1.1.1.35), encoded by kb|g.32082.CDS.1752.
- NAD + 3-Hydroxy-OPC6-CoA ⇌ NADH + H+ + 3-Oxo-OPC6-CoA in the cytosol_0. rxn07684 (EC 1.1.1.211, 1.1.1.35), encoded by kb|g.32082.CDS.1752.

Subsystem: alpha-Linolenic acid metabolism